Lactobacillus parabuchneri strain FAM23167 (Tjmoutinho/Lactobacillus): Phenylalanine, tyrosine and tryptophan biosynthesis
Organism: Lentilactobacillus parabuchneri
15 reactions and 15 genes.
The model file names no subsystems; reactions are grouped by the subsystem or pathway that their identifiers have in BiGG, VMH, KEGG or MetaCyc, so a group may be only a fragment of its pathway.

reaction | equation | compartment | EC | gene rule | PMID
ATP:shikimate 3-phosphotransferase | ATP + Shikimate <=> ADP + H+ + 3-phosphoshikimate | cytosol | 2.7.1.71 | 152331_._27_._peg_._671 | -
Phosphoenolpyruvate:3-phosphoshikimate 5-O-(1-carboxyvinyl)-transferase | Phosphoenolpyruvate + 3-phosphoshikimate => Phosphate + 5-O--1-Carboxyvinyl-3-phosphoshikimate | cytosol | 2.5.1.19 | - | -
5-O-(1-Carboxyvinyl)-3-phosphoshikimate phosphate-lyase (chorismate-forming) | 5-O--1-Carboxyvinyl-3-phosphoshikimate => Phosphate + Chorismate | cytosol | 4.2.3.5 | 152331_._27_._peg_._674 | -
Chorismate pyruvate-lyase (amino-accepting) | L-Glutamine + Chorismate => Pyruvate + L-Glutamate + H+ + Anthranilate | cytosol | 4.1.3.27 | 152331_._27_._peg_._974 and 152331_._27_._peg_._975 | -
N-(5-Phospho-D-ribosyl)anthranilate:pyrophosphate phosphoribosyl-transferase | Anthranilate + PRPP => PPi + H+ + N-5-phosphoribosyl-anthranilate | cytosol | 2.4.2.18 | 152331_._27_._peg_._1126 | -
N-(5-Phospho-beta-D-ribosyl)anthranilate ketol-isomerase | N-5-phosphoribosyl-anthranilate <=> 1-(2-carboxyphenylamino)-1-deoxyribulose 5-phosphate | cytosol | 5.3.1.24 | 152331_._27_._peg_._1124 | -
1-(2-Carboxyphenylamino)-1-deoxy-D-ribulose-5-phosphate carboxy-lyase(cyclizing) | H+ + 1-(2-carboxyphenylamino)-1-deoxyribulose 5-phosphate => H2O + CO2 + Indoleglycerol phosphate | cytosol | 4.1.1.48 | 152331_._27_._peg_._1125 | -
(1S,2R)-1-C-(indol-3-yl)glycerol 3-phosphate D-glyceraldehyde-3-phosphate-lyase | Indoleglycerol phosphate <=> Glyceraldehyde3-phosphate + indol | cytosol | 4.1.2.8, 4.2.1.20 | 152331_._27_._peg_._1122 and 152331_._27_._peg_._1123 | -
L-serine hydro-lyase (adding indole; L-tryptophan-forming) | L-Serine + indol => H2O + L-Tryptophan | cytosol | 4.2.1.122, 4.2.1.20 | 152331_._27_._peg_._1122 and 152331_._27_._peg_._1123 | -
chorismate pyruvate-lyase (amino-accepting; anthranilate-forming) | NH3 + Chorismate => H2O + Pyruvate + H+ + Anthranilate | cytosol | 4.1.3.27 | 152331_._27_._peg_._974 and 152331_._27_._peg_._975 | -
Shikimate:NADP+ 3-oxidoreductase | NADP + Shikimate <=> NADPH + H+ + 3-Dehydroshikimate | cytosol | 1.1.1.25, 1.1.1.282 | 152331_._27_._peg_._670 or 152331_._27_._peg_._490 | -
L-arogenate:2-oxoglutarate aminotransferase | Oxaloacetate + Pretyrosine <=> L-Aspartate + Prephenate | cytosol | 2.6.1.57, 2.6.1.78 | 152331_._27_._peg_._627 | -
Phosphoenolpyruvate:D-erythrose-4-phosphate C-(1-carboxyvinyl)transferase (phosphate hydrolysing, 2-carboxy-2-oxoethyl-forming) | H2O + Phosphoenolpyruvate + D-Erythrose4-phosphate => Phosphate + DAHP | cytosol | 2.5.1.54, 4.1.2.15 | 152331_._27_._peg_._976 | -
2-Dehydro-3-deoxy-D-arabino-heptonate 7-phosphate phosphate-lyase (cyclyzing) | DAHP => Phosphate + 5-Dehydroquinate | cytosol | 4.2.3.4 | 152331_._27_._peg_._977 | -
3-Dehydroquinate hydro-lyase | 5-Dehydroquinate => H2O + 3-Dehydroshikimate | cytosol | 4.2.1.10 | 152331_._27_._peg_._493 | -

Genes: 152331_._27_._peg_._1122, 152331_._27_._peg_._1123, 152331_._27_._peg_._671, 152331_._27_._peg_._977, 152331_._27_._peg_._974, 152331_._27_._peg_._975, 152331_._27_._peg_._670, 152331_._27_._peg_._490, 152331_._27_._peg_._674, 152331_._27_._peg_._627, 152331_._27_._peg_._1124, 152331_._27_._peg_._1126, 152331_._27_._peg_._493, 152331_._27_._peg_._976, 152331_._27_._peg_._1125